One subsystem of BPE_RA11 (Devlin-Moyer/macaw), a genome-scale metabolic model of an organism or community that the file does not name: 4 reactions and 4 genes.

1. heptose 1-phosphate adenyltransferase, EC 2.7.7.70
   ATP + D-glycero-beta-D-manno-heptose 1-phosphate + H+ => ADP-D-glycero-beta-D-manno-heptose + diphosphate  (system)
   Genes: BP0954 or BP3602

2. ADP-L-glycero-D-mannoheptose 6-epimerase, EC 5.1.3.20
   ADP-D-glycero-beta-D-manno-heptose => ADP-L-glycero-beta-D-manno-heptose  (system)
   Genes: BP0955

3. D-sedoheptulose 7-phosphate isomerase, EC 5.3.1.28
   Sedoheptulose7-phosphate => D-glycero-D-manno-heptose 7-phosphate  (system)
   Genes: BP0388

4. heptose 7-phosphate kinase, EC 2.7.1.167
   ATP + D-glycero-D-manno-heptose 7-phosphate => ADP + D-glycero-beta-D-manno-heptose 1,7-bisphosphate + H+  (system)
   Genes: BP0954 or BP3602

Subsystem: ADP-L-glycero-beta-D-manno-heptose biosynthesis